Path2Models BMID000000142821: Cyanoamino acid metabolism
Organism: Chlamydia trachomatis L2b/Ams2
1 reaction and 2 genes.
The model assigns no subsystems; reactions are grouped by the KEGG pathway of their KEGG reaction, so a group may be only a fragment of its pathway. Arrows are two-way because the pipeline did not curate directions.

reaction | equation | compartment | EC | gene rule | PMID
MNXR2619_i: 5,10-Methylenetetrahydrofolate:glycine hydroxymethyltransferase | (6R)-5,10-methylenetetrahydrofolate + H2O + glycine <=> L-serine + (6S)-5,6,7,8-tetrahydrofolate | intracellular | 2.1.2.1 | L2BAMS2_00450 or MetaCyc_GJU4_458_MONOMER | -